# Cardiolipin Biosynthesis CL(12:0/a-13:0/i-14:0/i-16:0) (PW193654)

Organism: Homo sapiens
Category: Metabolic

## Reactions among these elements
1. Dihydroxyacetone phosphate + NADH => Glycerol 3-phosphate + NAD; catalysed by Glycerol-3-phosphate dehydrogenase [NAD(+)], cytoplasmic (GPD1)
2. Lauroyl-CoA + Glycerol 3-phosphate => Coenzyme A + LysoPA(12:0/0:0); catalysed by Glycerol-3-phosphate acyltransferase (GPAM), glycerol-3-phosphate acyltransferase

## Proteins
Glycerol-3-phosphate dehydrogenase [NAD(+)], cytoplasmic (GPD1, P21695); 1-Acyl-sn-glycerol-3-phosphate acyltransferase epsilon (AGPAT5, Q9NUQ2); Phosphatidate cytidylyltransferase 2 (CDS2, O95674); CDP-diacylglycerol--glycerol-3-phosphate 3-phosphatidyltransferase, mitochondrial (PGS1, Q32NB8); Phosphatidylglycerophosphatase and protein-tyrosine phosphatase 1 (PTPMT1, Q8WUK0); Cardiolipin synthase (CRLS1, Q9UJA2); Glycerol-3-phosphate acyltransferase

## Genes in the diagram
GPAM

## Metabolites
Anteisotridecanoyl-CoA; CDP-DG(i-14:0/i-16:0); Coenzyme A; Cytidine monophosphate; Cytidine triphosphate; Dihydroxyacetone phosphate; Glycerol 3-phosphate; Hydrogen Ion; Lauroyl-CoA; LysoPA(12:0/0:0); NAD; NADH; PG(16:0/16:0); Phosphate; Pyrophosphate; Water

## Summary
Cardiolipin (CL) is an important component of the inner mitochondrial membrane where it constitutes about 20% of the total lipid composition. It is essential for the optimal function of numerous enzymes that are involved in mitochondrial energy metabolism (Wikipedia). Cardiolipin biosynthesis occurs mainly in the mitochondria, but there also exists an alternative synthesis route for CDP-diacylglycerol that takes place in the endoplasmic reticulum. This second route may supplement this pathway. All membrane-localized enzymes are coloured dark green in the image. First, dihydroxyacetone phosphate (or glycerone phosphate) from glycolysis is used by the cytosolic enzyme glycerol-3-phosphate dehydrogenase [NAD(+)] to synthesize sn-glycerol 3-phosphate. Second, the mitochondrial outer membrane enzyme glycerol-3-phosphate acyltransferase esterifies an acyl-group to the sn-1 position of sn-glycerol 3-phosphate to form 1-acyl-sn-glycerol 3-phosphate (lysophosphatidic acid or LPA). Third, the enzyme 1-acyl-sn-glycerol-3-phosphate acyltransferase converts LPA into phosphatidic acid (PA or 1,2-diacyl-sn-glycerol 3-phosphate) by esterifying an acyl-group to the sn-2 position of the glycerol backbone. PA is then transferred to the inner mitochondrial membrane to continue cardiolipin synthesis. Fourth, magnesium-dependent phosphatidate cytidylyltransferase catalyzes the conversion of PA into CDP-diacylglycerol. Fifth, CDP-diacylglycerol--glycerol-3-phosphate 3-phosphatidyltransferase synthesizes phosphatidylglycerophosphate (PGP). Sixth, phosphatidylglycerophosphatase and protein-tyrosine phosphatase dephosphorylates PGP to form phosphatidylglycerol (PG). Last, cardiolipin synthase catalyzes the synthesis of cardiolipin by transferring a phosphatidyl group from a second CDP-diacylglycerol to PG. It requires a divalent metal cation cofactor.

## References
PMID 16678169, PMID 21173190, PMID 22409430, PMID 16460752